SRR22360836_bin.1 (ParkinsonLab/Chicken_microbiome): photorespiration II
Organism: an organism or community that the file does not name
3 reactions and 1 gene.

1. Glycolate:NAD+ oxidoreductase (rxn00512_c0), EC 1.1.1.29
   NAD + Glycolate => H+ + Glyoxalate + NADH  (cytosol)

2. D-Glycerate:NAD+ 2-oxidoreductase (rxn01011_c0), EC 1.1.1.29
   NAD + Glycerate <=> H+ + NADH + Hydroxypyruvate  (cytosol)

3. 2-Phospho-D-glycerate 2,3-phosphomutase (rxn01106_c0), EC 5.4.2.12
   2-Phospho-D-glycerate <=> 3-Phosphoglycerate  (cytosol)
   Genes: k141_17276_2446_3975